Organism: Bos taurus

Reactions catalysed
DG(21:0/16:0/0:0) + Anteisoheptadecanoyl-CoA => TG(21:0/16:0/a-17:0) + Coenzyme A
DG(21:0/16:0/0:0) + Anteisoheneicosanoyl-CoA => TG(21:0/16:0/a-21:0) + Coenzyme A
DG(21:0/16:0/0:0) + Anteisopentacosanoyl-CoA => TG(21:0/16:0/a-25:0) + Coenzyme A
DG(21:0/16:0/0:0) + Isododecanoyl-CoA => TG(21:0/16:0/i-12:0) + Coenzyme A
DG(21:0/16:0/0:0) + Isotridecanoyl-CoA => TG(21:0/16:0/i-13:0) + Coenzyme A
DG(21:0/16:0/0:0) + Isotetradecanoyl-CoA => TG(21:0/16:0/i-14:0) + Coenzyme A
DG(21:0/16:0/0:0) + Isopentadecanoyl-CoA => TG(21:0/16:0/i-15:0) + Coenzyme A
DG(21:0/16:0/0:0) + Isohexadecanoyl-CoA => TG(21:0/16:0/i-16:0) + Coenzyme A
DG(21:0/16:0/0:0) + Isoheptadecanoyl-CoA => TG(21:0/16:0/i-17:0) + Coenzyme A
DG(21:0/16:0/0:0) + Isooctadecanoyl-CoA => TG(21:0/16:0/i-18:0) + Coenzyme A
DG(21:0/16:0/0:0) + Isononadecanoyl-CoA => TG(21:0/16:0/i-19:0) + Coenzyme A
DG(21:0/16:0/0:0) + Isoeicosanoyl-CoA => TG(21:0/16:0/i-20:0) + Coenzyme A
DG(21:0/16:0/0:0) + Isoheneicosanoyl-CoA => TG(21:0/16:0/i-21:0) + Coenzyme A
DG(21:0/16:0/0:0) + Isodocosanoyl-CoA => TG(21:0/16:0/i-22:0) + Coenzyme A
DG(21:0/16:0/0:0) + Isotetracosanoyl-CoA => TG(21:0/16:0/i-24:0) + Coenzyme A
DG(21:0/17:0/0:0) + Anteisotridecanoyl-CoA => TG(21:0/17:0/a-13:0) + Coenzyme A
DG(21:0/17:0/0:0) + Anteisopentadecanoyl-CoA => TG(21:0/17:0/a-15:0) + Coenzyme A
DG(21:0/17:0/0:0) + Anteisoheptadecanoyl-CoA => TG(21:0/17:0/a-17:0) + Coenzyme A
DG(21:0/17:0/0:0) + Anteisoheneicosanoyl-CoA => TG(21:0/17:0/a-21:0) + Coenzyme A
DG(21:0/17:0/0:0) + Anteisopentacosanoyl-CoA => TG(21:0/17:0/a-25:0) + Coenzyme A
DG(21:0/17:0/0:0) + Isododecanoyl-CoA => TG(21:0/17:0/i-12:0) + Coenzyme A
DG(21:0/17:0/0:0) + Isotridecanoyl-CoA => TG(21:0/17:0/i-13:0) + Coenzyme A
DG(21:0/17:0/0:0) + Isotetradecanoyl-CoA => TG(21:0/17:0/i-14:0) + Coenzyme A
DG(21:0/17:0/0:0) + Isopentadecanoyl-CoA => TG(21:0/17:0/i-15:0) + Coenzyme A
DG(21:0/17:0/0:0) + Isohexadecanoyl-CoA => TG(21:0/17:0/i-16:0) + Coenzyme A
DG(21:0/17:0/0:0) + Isoheptadecanoyl-CoA => TG(21:0/17:0/i-17:0) + Coenzyme A
DG(21:0/17:0/0:0) + Isooctadecanoyl-CoA => TG(21:0/17:0/i-18:0) + Coenzyme A
DG(21:0/17:0/0:0) + Isononadecanoyl-CoA => TG(21:0/17:0/i-19:0) + Coenzyme A
DG(21:0/17:0/0:0) + Isoeicosanoyl-CoA => TG(21:0/17:0/i-20:0) + Coenzyme A
DG(21:0/17:0/0:0) + Isoheneicosanoyl-CoA => TG(21:0/17:0/i-21:0) + Coenzyme A
DG(21:0/17:0/0:0) + Isodocosanoyl-CoA => TG(21:0/17:0/i-22:0) + Coenzyme A
DG(21:0/17:0/0:0) + Isotetracosanoyl-CoA => TG(21:0/17:0/i-24:0) + Coenzyme A
DG(21:0/18:0/0:0) + Anteisotridecanoyl-CoA => TG(21:0/18:0/a-13:0) + Coenzyme A
DG(21:0/18:0/0:0) + Anteisopentadecanoyl-CoA => TG(21:0/18:0/a-15:0) + Coenzyme A
DG(21:0/18:0/0:0) + Anteisoheptadecanoyl-CoA => TG(21:0/18:0/a-17:0) + Coenzyme A
DG(21:0/18:0/0:0) + Anteisoheneicosanoyl-CoA => TG(21:0/18:0/a-21:0) + Coenzyme A
DG(21:0/18:0/0:0) + Anteisopentacosanoyl-CoA => TG(21:0/18:0/a-25:0) + Coenzyme A
DG(21:0/18:0/0:0) + Isododecanoyl-CoA => TG(21:0/18:0/i-12:0) + Coenzyme A
DG(21:0/18:0/0:0) + Isotridecanoyl-CoA => TG(21:0/18:0/i-13:0) + Coenzyme A
DG(21:0/18:0/0:0) + Isotetradecanoyl-CoA => TG(21:0/18:0/i-14:0) + Coenzyme A
DG(21:0/18:0/0:0) + Isopentadecanoyl-CoA => TG(21:0/18:0/i-15:0) + Coenzyme A
DG(21:0/18:0/0:0) + Isohexadecanoyl-CoA => TG(21:0/18:0/i-16:0) + Coenzyme A
DG(21:0/18:0/0:0) + Isoheptadecanoyl-CoA => TG(21:0/18:0/i-17:0) + Coenzyme A
DG(21:0/18:0/0:0) + Isooctadecanoyl-CoA => TG(21:0/18:0/i-18:0) + Coenzyme A
DG(21:0/18:0/0:0) + Isononadecanoyl-CoA => TG(21:0/18:0/i-19:0) + Coenzyme A
DG(21:0/18:0/0:0) + Isoeicosanoyl-CoA => TG(21:0/18:0/i-20:0) + Coenzyme A
DG(21:0/18:0/0:0) + Isoheneicosanoyl-CoA => TG(21:0/18:0/i-21:0) + Coenzyme A
DG(21:0/18:0/0:0) + Isodocosanoyl-CoA => TG(21:0/18:0/i-22:0) + Coenzyme A
DG(21:0/18:0/0:0) + Isotetracosanoyl-CoA => TG(21:0/18:0/i-24:0) + Coenzyme A
DG(21:0/21:0/0:0) + Anteisotridecanoyl-CoA => TG(21:0/21:0/a-13:0) + Coenzyme A
DG(21:0/21:0/0:0) + Anteisopentadecanoyl-CoA => TG(21:0/21:0/a-15:0) + Coenzyme A
DG(21:0/21:0/0:0) + Anteisoheptadecanoyl-CoA => TG(21:0/21:0/a-17:0) + Coenzyme A
DG(21:0/21:0/0:0) + Anteisoheneicosanoyl-CoA => TG(21:0/21:0/a-21:0) + Coenzyme A
DG(21:0/21:0/0:0) + Anteisopentacosanoyl-CoA => TG(21:0/21:0/a-25:0) + Coenzyme A
DG(21:0/21:0/0:0) + Isododecanoyl-CoA => TG(21:0/21:0/i-12:0) + Coenzyme A
DG(21:0/21:0/0:0) + Isotridecanoyl-CoA => TG(21:0/21:0/i-13:0) + Coenzyme A
DG(21:0/21:0/0:0) + Isotetradecanoyl-CoA => TG(21:0/21:0/i-14:0) + Coenzyme A
DG(21:0/21:0/0:0) + Isopentadecanoyl-CoA => TG(21:0/21:0/i-15:0) + Coenzyme A
DG(21:0/21:0/0:0) + Isohexadecanoyl-CoA => TG(21:0/21:0/i-16:0) + Coenzyme A
DG(21:0/21:0/0:0) + Isoheptadecanoyl-CoA => TG(21:0/21:0/i-17:0) + Coenzyme A
DG(21:0/21:0/0:0) + Isooctadecanoyl-CoA => TG(21:0/21:0/i-18:0) + Coenzyme A
DG(21:0/21:0/0:0) + Isononadecanoyl-CoA => TG(21:0/21:0/i-19:0) + Coenzyme A
DG(21:0/21:0/0:0) + Isoeicosanoyl-CoA => TG(21:0/21:0/i-20:0) + Coenzyme A
DG(21:0/21:0/0:0) + Isoheneicosanoyl-CoA => TG(21:0/21:0/i-21:0) + Coenzyme A
DG(21:0/21:0/0:0) + Isodocosanoyl-CoA => TG(21:0/21:0/i-22:0) + Coenzyme A
DG(21:0/21:0/0:0) + Isotetracosanoyl-CoA => TG(21:0/21:0/i-24:0) + Coenzyme A
DG(21:0/22:0/0:0) + Anteisotridecanoyl-CoA => TG(21:0/22:0/a-13:0) + Coenzyme A
DG(21:0/22:0/0:0) + Anteisopentadecanoyl-CoA => TG(21:0/22:0/a-15:0) + Coenzyme A
DG(21:0/22:0/0:0) + Anteisoheptadecanoyl-CoA => TG(21:0/22:0/a-17:0) + Coenzyme A
DG(21:0/22:0/0:0) + Anteisoheneicosanoyl-CoA => TG(21:0/22:0/a-21:0) + Coenzyme A
DG(21:0/22:0/0:0) + Anteisopentacosanoyl-CoA => TG(21:0/22:0/a-25:0) + Coenzyme A
DG(21:0/22:0/0:0) + Isododecanoyl-CoA => TG(21:0/22:0/i-12:0) + Coenzyme A
DG(21:0/22:0/0:0) + Isotridecanoyl-CoA => TG(21:0/22:0/i-13:0) + Coenzyme A
DG(21:0/22:0/0:0) + Isotetradecanoyl-CoA => TG(21:0/22:0/i-14:0) + Coenzyme A
DG(21:0/22:0/0:0) + Isopentadecanoyl-CoA => TG(21:0/22:0/i-15:0) + Coenzyme A
DG(21:0/22:0/0:0) + Isohexadecanoyl-CoA => TG(21:0/22:0/i-16:0) + Coenzyme A
DG(21:0/22:0/0:0) + Isoheptadecanoyl-CoA => TG(21:0/22:0/i-17:0) + Coenzyme A
DG(21:0/22:0/0:0) + Isooctadecanoyl-CoA => TG(21:0/22:0/i-18:0) + Coenzyme A
DG(21:0/22:0/0:0) + Isononadecanoyl-CoA => TG(21:0/22:0/i-19:0) + Coenzyme A
DG(21:0/22:0/0:0) + Isoeicosanoyl-CoA => TG(21:0/22:0/i-20:0) + Coenzyme A
DG(21:0/22:0/0:0) + Isoheneicosanoyl-CoA => TG(21:0/22:0/i-21:0) + Coenzyme A
DG(21:0/22:0/0:0) + Isodocosanoyl-CoA => TG(21:0/22:0/i-22:0) + Coenzyme A
DG(21:0/22:0/0:0) + Isotetracosanoyl-CoA => TG(21:0/22:0/i-24:0) + Coenzyme A
DG(21:0/8:0/0:0) + Anteisotridecanoyl-CoA => TG(21:0/8:0/a-13:0) + Coenzyme A
DG(21:0/8:0/0:0) + Anteisopentadecanoyl-CoA => TG(21:0/8:0/a-15:0) + Coenzyme A
DG(21:0/8:0/0:0) + Anteisoheptadecanoyl-CoA => TG(21:0/8:0/a-17:0) + Coenzyme A
DG(21:0/8:0/0:0) + Anteisoheneicosanoyl-CoA => TG(21:0/8:0/a-21:0) + Coenzyme A
DG(21:0/8:0/0:0) + Anteisopentacosanoyl-CoA => TG(21:0/8:0/a-25:0) + Coenzyme A
DG(21:0/8:0/0:0) + Isododecanoyl-CoA => TG(21:0/8:0/i-12:0) + Coenzyme A
DG(21:0/8:0/0:0) + Isotridecanoyl-CoA => TG(21:0/8:0/i-13:0) + Coenzyme A
DG(21:0/8:0/0:0) + Isotetradecanoyl-CoA => TG(21:0/8:0/i-14:0) + Coenzyme A
DG(21:0/8:0/0:0) + Isopentadecanoyl-CoA => TG(21:0/8:0/i-15:0) + Coenzyme A
DG(21:0/8:0/0:0) + Isohexadecanoyl-CoA => TG(21:0/8:0/i-16:0) + Coenzyme A
DG(21:0/8:0/0:0) + Isoheptadecanoyl-CoA => TG(21:0/8:0/i-17:0) + Coenzyme A
DG(21:0/8:0/0:0) + Isooctadecanoyl-CoA => TG(21:0/8:0/i-18:0) + Coenzyme A
DG(21:0/8:0/0:0) + Isononadecanoyl-CoA => TG(21:0/8:0/i-19:0) + Coenzyme A
DG(21:0/8:0/0:0) + Isoeicosanoyl-CoA => TG(21:0/8:0/i-20:0) + Coenzyme A
DG(21:0/8:0/0:0) + Isoheneicosanoyl-CoA => TG(21:0/8:0/i-21:0) + Coenzyme A
DG(21:0/8:0/0:0) + Isodocosanoyl-CoA => TG(21:0/8:0/i-22:0) + Coenzyme A
DG(21:0/8:0/0:0) + Isotetracosanoyl-CoA => TG(21:0/8:0/i-24:0) + Coenzyme A
DG(21:0/a-13:0/0:0) + Anteisotridecanoyl-CoA => TG(21:0/a-13:0/a-13:0) + Coenzyme A
DG(21:0/a-13:0/0:0) + Anteisopentadecanoyl-CoA => TG(21:0/a-13:0/a-15:0) + Coenzyme A
DG(21:0/a-13:0/0:0) + Anteisoheptadecanoyl-CoA => TG(21:0/a-13:0/a-17:0) + Coenzyme A
DG(21:0/a-13:0/0:0) + Anteisoheneicosanoyl-CoA => TG(21:0/a-13:0/a-21:0) + Coenzyme A
DG(21:0/a-13:0/0:0) + Anteisopentacosanoyl-CoA => TG(21:0/a-13:0/a-25:0) + Coenzyme A
DG(21:0/a-13:0/0:0) + Isododecanoyl-CoA => TG(21:0/a-13:0/i-12:0) + Coenzyme A
DG(21:0/a-13:0/0:0) + Isotridecanoyl-CoA => TG(21:0/a-13:0/i-13:0) + Coenzyme A
DG(21:0/a-13:0/0:0) + Isotetradecanoyl-CoA => TG(21:0/a-13:0/i-14:0) + Coenzyme A
DG(21:0/a-13:0/0:0) + Isopentadecanoyl-CoA => TG(21:0/a-13:0/i-15:0) + Coenzyme A
DG(21:0/a-13:0/0:0) + Isohexadecanoyl-CoA => TG(21:0/a-13:0/i-16:0) + Coenzyme A
DG(21:0/a-13:0/0:0) + Isoheptadecanoyl-CoA => TG(21:0/a-13:0/i-17:0) + Coenzyme A
DG(21:0/a-13:0/0:0) + Isooctadecanoyl-CoA => TG(21:0/a-13:0/i-18:0) + Coenzyme A
DG(21:0/a-13:0/0:0) + Isononadecanoyl-CoA => TG(21:0/a-13:0/i-19:0) + Coenzyme A
DG(21:0/a-13:0/0:0) + Isoeicosanoyl-CoA => TG(21:0/a-13:0/i-20:0) + Coenzyme A
DG(21:0/a-13:0/0:0) + Isoheneicosanoyl-CoA => TG(21:0/a-13:0/i-21:0) + Coenzyme A
DG(21:0/a-13:0/0:0) + Isodocosanoyl-CoA => TG(21:0/a-13:0/i-22:0) + Coenzyme A
DG(21:0/a-13:0/0:0) + Isotetracosanoyl-CoA => TG(21:0/a-13:0/i-24:0) + Coenzyme A
DG(21:0/a-15:0/0:0) + Anteisopentadecanoyl-CoA => TG(21:0/a-15:0/a-15:0) + Coenzyme A
DG(21:0/a-15:0/0:0) + Anteisoheptadecanoyl-CoA => TG(21:0/a-15:0/a-17:0) + Coenzyme A
DG(21:0/a-15:0/0:0) + Anteisoheneicosanoyl-CoA => TG(21:0/a-15:0/a-21:0) + Coenzyme A
DG(21:0/a-15:0/0:0) + Anteisopentacosanoyl-CoA => TG(21:0/a-15:0/a-25:0) + Coenzyme A
DG(21:0/a-15:0/0:0) + Isododecanoyl-CoA => TG(21:0/a-15:0/i-12:0) + Coenzyme A
DG(21:0/a-15:0/0:0) + Isotridecanoyl-CoA => TG(21:0/a-15:0/i-13:0) + Coenzyme A
DG(21:0/a-15:0/0:0) + Isotetradecanoyl-CoA => TG(21:0/a-15:0/i-14:0) + Coenzyme A
DG(21:0/a-15:0/0:0) + Isopentadecanoyl-CoA => TG(21:0/a-15:0/i-15:0) + Coenzyme A
DG(21:0/a-15:0/0:0) + Isohexadecanoyl-CoA => TG(21:0/a-15:0/i-16:0) + Coenzyme A
DG(21:0/a-15:0/0:0) + Isoheptadecanoyl-CoA => TG(21:0/a-15:0/i-17:0) + Coenzyme A
DG(21:0/a-15:0/0:0) + Isooctadecanoyl-CoA => TG(21:0/a-15:0/i-18:0) + Coenzyme A
DG(21:0/a-15:0/0:0) + Isononadecanoyl-CoA => TG(21:0/a-15:0/i-19:0) + Coenzyme A
DG(21:0/a-15:0/0:0) + Isoeicosanoyl-CoA => TG(21:0/a-15:0/i-20:0) + Coenzyme A
DG(21:0/a-15:0/0:0) + Isoheneicosanoyl-CoA => TG(21:0/a-15:0/i-21:0) + Coenzyme A
DG(21:0/a-15:0/0:0) + Isodocosanoyl-CoA => TG(21:0/a-15:0/i-22:0) + Coenzyme A
DG(21:0/a-15:0/0:0) + Isotetracosanoyl-CoA => TG(21:0/a-15:0/i-24:0) + Coenzyme A
DG(21:0/a-17:0/0:0) + Anteisoheptadecanoyl-CoA => TG(21:0/a-17:0/a-17:0) + Coenzyme A
DG(21:0/a-17:0/0:0) + Anteisoheneicosanoyl-CoA => TG(21:0/a-17:0/a-21:0) + Coenzyme A
DG(21:0/a-17:0/0:0) + Anteisopentacosanoyl-CoA => TG(21:0/a-17:0/a-25:0) + Coenzyme A
DG(21:0/a-17:0/0:0) + Isododecanoyl-CoA => TG(21:0/a-17:0/i-12:0) + Coenzyme A
DG(21:0/a-17:0/0:0) + Isotridecanoyl-CoA => TG(21:0/a-17:0/i-13:0) + Coenzyme A
DG(21:0/a-17:0/0:0) + Isotetradecanoyl-CoA => TG(21:0/a-17:0/i-14:0) + Coenzyme A
DG(21:0/a-17:0/0:0) + Isopentadecanoyl-CoA => TG(21:0/a-17:0/i-15:0) + Coenzyme A
DG(21:0/a-17:0/0:0) + Isohexadecanoyl-CoA => TG(21:0/a-17:0/i-16:0) + Coenzyme A
DG(21:0/a-17:0/0:0) + Isoheptadecanoyl-CoA => TG(21:0/a-17:0/i-17:0) + Coenzyme A
DG(21:0/a-17:0/0:0) + Isooctadecanoyl-CoA => TG(21:0/a-17:0/i-18:0) + Coenzyme A
DG(21:0/a-17:0/0:0) + Isononadecanoyl-CoA => TG(21:0/a-17:0/i-19:0) + Coenzyme A
DG(21:0/a-17:0/0:0) + Isoeicosanoyl-CoA => TG(21:0/a-17:0/i-20:0) + Coenzyme A
DG(21:0/a-17:0/0:0) + Isoheneicosanoyl-CoA => TG(21:0/a-17:0/i-21:0) + Coenzyme A
DG(21:0/a-17:0/0:0) + Isodocosanoyl-CoA => TG(21:0/a-17:0/i-22:0) + Coenzyme A
DG(21:0/a-17:0/0:0) + Isotetracosanoyl-CoA => TG(21:0/a-17:0/i-24:0) + Coenzyme A
DG(21:0/a-21:0/0:0) + Anteisoheneicosanoyl-CoA => TG(21:0/a-21:0/a-21:0) + Coenzyme A
DG(21:0/a-21:0/0:0) + Anteisopentacosanoyl-CoA => TG(21:0/a-21:0/a-25:0) + Coenzyme A
DG(21:0/a-21:0/0:0) + Isododecanoyl-CoA => TG(21:0/a-21:0/i-12:0) + Coenzyme A
DG(21:0/a-21:0/0:0) + Isotridecanoyl-CoA => TG(21:0/a-21:0/i-13:0) + Coenzyme A
DG(21:0/a-21:0/0:0) + Isotetradecanoyl-CoA => TG(21:0/a-21:0/i-14:0) + Coenzyme A
DG(21:0/a-21:0/0:0) + Isopentadecanoyl-CoA => TG(21:0/a-21:0/i-15:0) + Coenzyme A
DG(21:0/a-21:0/0:0) + Isohexadecanoyl-CoA => TG(21:0/a-21:0/i-16:0) + Coenzyme A
DG(21:0/a-21:0/0:0) + Isoheptadecanoyl-CoA => TG(21:0/a-21:0/i-17:0) + Coenzyme A
DG(21:0/a-21:0/0:0) + Isooctadecanoyl-CoA => TG(21:0/a-21:0/i-18:0) + Coenzyme A
DG(21:0/a-21:0/0:0) + Isononadecanoyl-CoA => TG(21:0/a-21:0/i-19:0) + Coenzyme A
DG(21:0/a-21:0/0:0) + Isoeicosanoyl-CoA => TG(21:0/a-21:0/i-20:0) + Coenzyme A
DG(21:0/a-21:0/0:0) + Isoheneicosanoyl-CoA => TG(21:0/a-21:0/i-21:0) + Coenzyme A
DG(21:0/a-21:0/0:0) + Isodocosanoyl-CoA => TG(21:0/a-21:0/i-22:0) + Coenzyme A
DG(21:0/a-21:0/0:0) + Isotetracosanoyl-CoA => TG(21:0/a-21:0/i-24:0) + Coenzyme A
DG(21:0/a-25:0/0:0) + Anteisopentacosanoyl-CoA => TG(21:0/a-25:0/a-25:0) + Coenzyme A
DG(21:0/a-25:0/0:0) + Isododecanoyl-CoA => TG(21:0/a-25:0/i-12:0) + Coenzyme A
DG(21:0/a-25:0/0:0) + Isotridecanoyl-CoA => TG(21:0/a-25:0/i-13:0) + Coenzyme A
DG(21:0/a-25:0/0:0) + Isotetradecanoyl-CoA => TG(21:0/a-25:0/i-14:0) + Coenzyme A
DG(21:0/a-25:0/0:0) + Isopentadecanoyl-CoA => TG(21:0/a-25:0/i-15:0) + Coenzyme A
DG(21:0/a-25:0/0:0) + Isohexadecanoyl-CoA => TG(21:0/a-25:0/i-16:0) + Coenzyme A
DG(21:0/a-25:0/0:0) + Isoheptadecanoyl-CoA => TG(21:0/a-25:0/i-17:0) + Coenzyme A
DG(21:0/a-25:0/0:0) + Isooctadecanoyl-CoA => TG(21:0/a-25:0/i-18:0) + Coenzyme A
DG(21:0/a-25:0/0:0) + Isononadecanoyl-CoA => TG(21:0/a-25:0/i-19:0) + Coenzyme A
DG(21:0/a-25:0/0:0) + Isoeicosanoyl-CoA => TG(21:0/a-25:0/i-20:0) + Coenzyme A
DG(21:0/a-25:0/0:0) + Isoheneicosanoyl-CoA => TG(21:0/a-25:0/i-21:0) + Coenzyme A
DG(21:0/a-25:0/0:0) + Isodocosanoyl-CoA => TG(21:0/a-25:0/i-22:0) + Coenzyme A
DG(21:0/a-25:0/0:0) + Isotetracosanoyl-CoA => TG(21:0/a-25:0/i-24:0) + Coenzyme A
DG(21:0/i-12:0/0:0) + Isododecanoyl-CoA => TG(21:0/i-12:0/i-12:0) + Coenzyme A
DG(21:0/i-12:0/0:0) + Isotridecanoyl-CoA => TG(21:0/i-12:0/i-13:0) + Coenzyme A
DG(21:0/i-12:0/0:0) + Isotetradecanoyl-CoA => TG(21:0/i-12:0/i-14:0) + Coenzyme A
DG(21:0/i-12:0/0:0) + Isopentadecanoyl-CoA => TG(21:0/i-12:0/i-15:0) + Coenzyme A
DG(21:0/i-12:0/0:0) + Isohexadecanoyl-CoA => TG(21:0/i-12:0/i-16:0) + Coenzyme A
DG(21:0/i-12:0/0:0) + Isoheptadecanoyl-CoA => TG(21:0/i-12:0/i-17:0) + Coenzyme A
DG(21:0/i-12:0/0:0) + Isooctadecanoyl-CoA => TG(21:0/i-12:0/i-18:0) + Coenzyme A
DG(21:0/i-12:0/0:0) + Isononadecanoyl-CoA => TG(21:0/i-12:0/i-19:0) + Coenzyme A
DG(21:0/i-12:0/0:0) + Isoeicosanoyl-CoA => TG(21:0/i-12:0/i-20:0) + Coenzyme A
DG(21:0/i-12:0/0:0) + Isoheneicosanoyl-CoA => TG(21:0/i-12:0/i-21:0) + Coenzyme A
DG(21:0/i-12:0/0:0) + Isodocosanoyl-CoA => TG(21:0/i-12:0/i-22:0) + Coenzyme A
DG(21:0/i-12:0/0:0) + Isotetracosanoyl-CoA => TG(21:0/i-12:0/i-24:0) + Coenzyme A
DG(21:0/i-13:0/0:0) + Isotridecanoyl-CoA => TG(21:0/i-13:0/i-13:0) + Coenzyme A
DG(21:0/i-13:0/0:0) + Isotetradecanoyl-CoA => TG(21:0/i-13:0/i-14:0) + Coenzyme A
DG(21:0/i-13:0/0:0) + Isopentadecanoyl-CoA => TG(21:0/i-13:0/i-15:0) + Coenzyme A
DG(21:0/i-13:0/0:0) + Isohexadecanoyl-CoA => TG(21:0/i-13:0/i-16:0) + Coenzyme A
DG(21:0/i-13:0/0:0) + Isoheptadecanoyl-CoA => TG(21:0/i-13:0/i-17:0) + Coenzyme A
DG(21:0/i-13:0/0:0) + Isooctadecanoyl-CoA => TG(21:0/i-13:0/i-18:0) + Coenzyme A
DG(21:0/i-13:0/0:0) + Isononadecanoyl-CoA => TG(21:0/i-13:0/i-19:0) + Coenzyme A
DG(21:0/i-13:0/0:0) + Isoeicosanoyl-CoA => TG(21:0/i-13:0/i-20:0) + Coenzyme A
DG(21:0/i-13:0/0:0) + Isoheneicosanoyl-CoA => TG(21:0/i-13:0/i-21:0) + Coenzyme A
DG(21:0/i-13:0/0:0) + Isodocosanoyl-CoA => TG(21:0/i-13:0/i-22:0) + Coenzyme A
DG(21:0/i-13:0/0:0) + Isotetracosanoyl-CoA => TG(21:0/i-13:0/i-24:0) + Coenzyme A
DG(21:0/i-14:0/0:0) + Isotetradecanoyl-CoA => TG(21:0/i-14:0/i-14:0) + Coenzyme A
DG(21:0/i-14:0/0:0) + Isopentadecanoyl-CoA => TG(21:0/i-14:0/i-15:0) + Coenzyme A
DG(21:0/i-14:0/0:0) + Isohexadecanoyl-CoA => TG(21:0/i-14:0/i-16:0) + Coenzyme A
DG(21:0/i-14:0/0:0) + Isoheptadecanoyl-CoA => TG(21:0/i-14:0/i-17:0) + Coenzyme A
DG(21:0/i-14:0/0:0) + Isooctadecanoyl-CoA => TG(21:0/i-14:0/i-18:0) + Coenzyme A
DG(21:0/i-14:0/0:0) + Isononadecanoyl-CoA => TG(21:0/i-14:0/i-19:0) + Coenzyme A
DG(21:0/i-14:0/0:0) + Isoeicosanoyl-CoA => TG(21:0/i-14:0/i-20:0) + Coenzyme A
DG(21:0/i-14:0/0:0) + Isoheneicosanoyl-CoA => TG(21:0/i-14:0/i-21:0) + Coenzyme A
DG(21:0/i-14:0/0:0) + Isodocosanoyl-CoA => TG(21:0/i-14:0/i-22:0) + Coenzyme A
DG(21:0/i-14:0/0:0) + Isotetracosanoyl-CoA => TG(21:0/i-14:0/i-24:0) + Coenzyme A
DG(21:0/i-15:0/0:0) + Isopentadecanoyl-CoA => TG(21:0/i-15:0/i-15:0) + Coenzyme A
DG(21:0/i-15:0/0:0) + Isohexadecanoyl-CoA => TG(21:0/i-15:0/i-16:0) + Coenzyme A
DG(21:0/i-15:0/0:0) + Isoheptadecanoyl-CoA => TG(21:0/i-15:0/i-17:0) + Coenzyme A
DG(21:0/i-15:0/0:0) + Isooctadecanoyl-CoA => TG(21:0/i-15:0/i-18:0) + Coenzyme A
DG(21:0/i-15:0/0:0) + Isononadecanoyl-CoA => TG(21:0/i-15:0/i-19:0) + Coenzyme A
DG(21:0/i-15:0/0:0) + Isoeicosanoyl-CoA => TG(21:0/i-15:0/i-20:0) + Coenzyme A
DG(21:0/i-15:0/0:0) + Isoheneicosanoyl-CoA => TG(21:0/i-15:0/i-21:0) + Coenzyme A
DG(21:0/i-15:0/0:0) + Isodocosanoyl-CoA => TG(21:0/i-15:0/i-22:0) + Coenzyme A
DG(21:0/i-15:0/0:0) + Isotetracosanoyl-CoA => TG(21:0/i-15:0/i-24:0) + Coenzyme A
DG(21:0/i-16:0/0:0) + Isohexadecanoyl-CoA => TG(21:0/i-16:0/i-16:0) + Coenzyme A
DG(21:0/i-16:0/0:0) + Isoheptadecanoyl-CoA => TG(21:0/i-16:0/i-17:0) + Coenzyme A
DG(21:0/i-16:0/0:0) + Isooctadecanoyl-CoA => TG(21:0/i-16:0/i-18:0) + Coenzyme A
DG(21:0/i-16:0/0:0) + Isononadecanoyl-CoA => TG(21:0/i-16:0/i-19:0) + Coenzyme A
DG(21:0/i-16:0/0:0) + Isoeicosanoyl-CoA => TG(21:0/i-16:0/i-20:0) + Coenzyme A
DG(21:0/i-16:0/0:0) + Isoheneicosanoyl-CoA => TG(21:0/i-16:0/i-21:0) + Coenzyme A
DG(21:0/i-16:0/0:0) + Isodocosanoyl-CoA => TG(21:0/i-16:0/i-22:0) + Coenzyme A
DG(21:0/i-16:0/0:0) + Isotetracosanoyl-CoA => TG(21:0/i-16:0/i-24:0) + Coenzyme A
DG(21:0/i-17:0/0:0) + Isoheptadecanoyl-CoA => TG(21:0/i-17:0/i-17:0) + Coenzyme A
DG(21:0/i-17:0/0:0) + Isooctadecanoyl-CoA => TG(21:0/i-17:0/i-18:0) + Coenzyme A
DG(21:0/i-17:0/0:0) + Isononadecanoyl-CoA => TG(21:0/i-17:0/i-19:0) + Coenzyme A
DG(21:0/i-17:0/0:0) + Isoeicosanoyl-CoA => TG(21:0/i-17:0/i-20:0) + Coenzyme A
DG(21:0/i-17:0/0:0) + Isoheneicosanoyl-CoA => TG(21:0/i-17:0/i-21:0) + Coenzyme A
DG(21:0/i-17:0/0:0) + Isodocosanoyl-CoA => TG(21:0/i-17:0/i-22:0) + Coenzyme A
DG(21:0/i-17:0/0:0) + Isotetracosanoyl-CoA => TG(21:0/i-17:0/i-24:0) + Coenzyme A
DG(21:0/i-18:0/0:0) + Isooctadecanoyl-CoA => TG(21:0/i-18:0/i-18:0) + Coenzyme A
DG(21:0/i-18:0/0:0) + Isononadecanoyl-CoA => TG(21:0/i-18:0/i-19:0) + Coenzyme A
DG(21:0/i-18:0/0:0) + Isoeicosanoyl-CoA => TG(21:0/i-18:0/i-20:0) + Coenzyme A
DG(21:0/i-18:0/0:0) + Isoheneicosanoyl-CoA => TG(21:0/i-18:0/i-21:0) + Coenzyme A
DG(21:0/i-18:0/0:0) + Isodocosanoyl-CoA => TG(21:0/i-18:0/i-22:0) + Coenzyme A
DG(21:0/i-18:0/0:0) + Isotetracosanoyl-CoA => TG(21:0/i-18:0/i-24:0) + Coenzyme A
DG(21:0/i-19:0/0:0) + Isononadecanoyl-CoA => TG(21:0/i-19:0/i-19:0) + Coenzyme A
DG(21:0/i-19:0/0:0) + Isoeicosanoyl-CoA => TG(21:0/i-19:0/i-20:0) + Coenzyme A
DG(21:0/i-19:0/0:0) + Isoheneicosanoyl-CoA => TG(21:0/i-19:0/i-21:0) + Coenzyme A
DG(21:0/i-19:0/0:0) + Isodocosanoyl-CoA => TG(21:0/i-19:0/i-22:0) + Coenzyme A
DG(21:0/i-19:0/0:0) + Isotetracosanoyl-CoA => TG(21:0/i-19:0/i-24:0) + Coenzyme A
DG(21:0/i-20:0/0:0) + Isoeicosanoyl-CoA => TG(21:0/i-20:0/i-20:0) + Coenzyme A
DG(21:0/i-20:0/0:0) + Isoheneicosanoyl-CoA => TG(21:0/i-20:0/i-21:0) + Coenzyme A
DG(21:0/i-20:0/0:0) + Isodocosanoyl-CoA => TG(21:0/i-20:0/i-22:0) + Coenzyme A
DG(21:0/i-20:0/0:0) + Isotetracosanoyl-CoA => TG(21:0/i-20:0/i-24:0) + Coenzyme A
DG(21:0/i-21:0/0:0) + Isoheneicosanoyl-CoA => TG(21:0/i-21:0/i-21:0) + Coenzyme A
DG(21:0/i-21:0/0:0) + Isodocosanoyl-CoA => TG(21:0/i-21:0/i-22:0) + Coenzyme A
DG(21:0/i-21:0/0:0) + Isotetracosanoyl-CoA => TG(21:0/i-21:0/i-24:0) + Coenzyme A
DG(21:0/i-22:0/0:0) + Isodocosanoyl-CoA => TG(21:0/i-22:0/i-22:0) + Coenzyme A
DG(21:0/i-22:0/0:0) + Isotetracosanoyl-CoA => TG(21:0/i-22:0/i-24:0) + Coenzyme A
DG(21:0/i-24:0/0:0) + Isotetracosanoyl-CoA => TG(21:0/i-24:0/i-24:0) + Coenzyme A
DG(22:0/12:0/0:0) + Anteisotridecanoyl-CoA => TG(22:0/12:0/a-13:0) + Coenzyme A
DG(22:0/12:0/0:0) + Anteisopentadecanoyl-CoA => TG(22:0/12:0/a-15:0) + Coenzyme A
DG(22:0/12:0/0:0) + Anteisoheptadecanoyl-CoA => TG(22:0/12:0/a-17:0) + Coenzyme A
DG(22:0/12:0/0:0) + Anteisoheneicosanoyl-CoA => TG(22:0/12:0/a-21:0) + Coenzyme A
DG(22:0/12:0/0:0) + Anteisopentacosanoyl-CoA => TG(22:0/12:0/a-25:0) + Coenzyme A
DG(22:0/12:0/0:0) + Isododecanoyl-CoA => TG(22:0/12:0/i-12:0) + Coenzyme A
DG(22:0/12:0/0:0) + Isotridecanoyl-CoA => TG(22:0/12:0/i-13:0) + Coenzyme A
DG(22:0/12:0/0:0) + Isotetradecanoyl-CoA => TG(22:0/12:0/i-14:0) + Coenzyme A
DG(22:0/12:0/0:0) + Isopentadecanoyl-CoA => TG(22:0/12:0/i-15:0) + Coenzyme A
DG(22:0/12:0/0:0) + Isohexadecanoyl-CoA => TG(22:0/12:0/i-16:0) + Coenzyme A
DG(22:0/12:0/0:0) + Isoheptadecanoyl-CoA => TG(22:0/12:0/i-17:0) + Coenzyme A
DG(22:0/12:0/0:0) + Isooctadecanoyl-CoA => TG(22:0/12:0/i-18:0) + Coenzyme A
DG(22:0/12:0/0:0) + Isononadecanoyl-CoA => TG(22:0/12:0/i-19:0) + Coenzyme A
DG(22:0/12:0/0:0) + Isoeicosanoyl-CoA => TG(22:0/12:0/i-20:0) + Coenzyme A
DG(22:0/12:0/0:0) + Isoheneicosanoyl-CoA => TG(22:0/12:0/i-21:0) + Coenzyme A
DG(22:0/12:0/0:0) + Isodocosanoyl-CoA => TG(22:0/12:0/i-22:0) + Coenzyme A
DG(22:0/12:0/0:0) + Isotetracosanoyl-CoA => TG(22:0/12:0/i-24:0) + Coenzyme A
DG(22:0/13:0/0:0) + Anteisotridecanoyl-CoA => TG(22:0/13:0/a-13:0) + Coenzyme A
DG(22:0/13:0/0:0) + Anteisopentadecanoyl-CoA => TG(22:0/13:0/a-15:0) + Coenzyme A
DG(22:0/13:0/0:0) + Anteisoheptadecanoyl-CoA => TG(22:0/13:0/a-17:0) + Coenzyme A
DG(22:0/13:0/0:0) + Anteisoheneicosanoyl-CoA => TG(22:0/13:0/a-21:0) + Coenzyme A
DG(22:0/13:0/0:0) + Anteisopentacosanoyl-CoA => TG(22:0/13:0/a-25:0) + Coenzyme A
DG(22:0/13:0/0:0) + Isododecanoyl-CoA => TG(22:0/13:0/i-12:0) + Coenzyme A
DG(22:0/13:0/0:0) + Isotridecanoyl-CoA => TG(22:0/13:0/i-13:0) + Coenzyme A
DG(22:0/13:0/0:0) + Isotetradecanoyl-CoA => TG(22:0/13:0/i-14:0) + Coenzyme A
DG(22:0/13:0/0:0) + Isopentadecanoyl-CoA => TG(22:0/13:0/i-15:0) + Coenzyme A
DG(22:0/13:0/0:0) + Isohexadecanoyl-CoA => TG(22:0/13:0/i-16:0) + Coenzyme A
DG(22:0/13:0/0:0) + Isoheptadecanoyl-CoA => TG(22:0/13:0/i-17:0) + Coenzyme A
DG(22:0/13:0/0:0) + Isooctadecanoyl-CoA => TG(22:0/13:0/i-18:0) + Coenzyme A
DG(22:0/13:0/0:0) + Isononadecanoyl-CoA => TG(22:0/13:0/i-19:0) + Coenzyme A
DG(22:0/13:0/0:0) + Isoeicosanoyl-CoA => TG(22:0/13:0/i-20:0) + Coenzyme A
DG(22:0/13:0/0:0) + Isoheneicosanoyl-CoA => TG(22:0/13:0/i-21:0) + Coenzyme A
DG(22:0/13:0/0:0) + Isodocosanoyl-CoA => TG(22:0/13:0/i-22:0) + Coenzyme A
DG(22:0/13:0/0:0) + Isotetracosanoyl-CoA => TG(22:0/13:0/i-24:0) + Coenzyme A
DG(22:0/14:0/0:0) + Anteisotridecanoyl-CoA => TG(22:0/14:0/a-13:0) + Coenzyme A
DG(22:0/14:0/0:0) + Anteisopentadecanoyl-CoA => TG(22:0/14:0/a-15:0) + Coenzyme A
DG(22:0/14:0/0:0) + Anteisoheptadecanoyl-CoA => TG(22:0/14:0/a-17:0) + Coenzyme A
DG(22:0/14:0/0:0) + Anteisoheneicosanoyl-CoA => TG(22:0/14:0/a-21:0) + Coenzyme A
DG(22:0/14:0/0:0) + Anteisopentacosanoyl-CoA => TG(22:0/14:0/a-25:0) + Coenzyme A
DG(22:0/14:0/0:0) + Isododecanoyl-CoA => TG(22:0/14:0/i-12:0) + Coenzyme A
DG(22:0/14:0/0:0) + Isotridecanoyl-CoA => TG(22:0/14:0/i-13:0) + Coenzyme A
DG(22:0/14:0/0:0) + Isotetradecanoyl-CoA => TG(22:0/14:0/i-14:0) + Coenzyme A
DG(22:0/14:0/0:0) + Isopentadecanoyl-CoA => TG(22:0/14:0/i-15:0) + Coenzyme A
DG(22:0/14:0/0:0) + Isohexadecanoyl-CoA => TG(22:0/14:0/i-16:0) + Coenzyme A
DG(22:0/14:0/0:0) + Isoheptadecanoyl-CoA => TG(22:0/14:0/i-17:0) + Coenzyme A
DG(22:0/14:0/0:0) + Isooctadecanoyl-CoA => TG(22:0/14:0/i-18:0) + Coenzyme A
DG(22:0/14:0/0:0) + Isononadecanoyl-CoA => TG(22:0/14:0/i-19:0) + Coenzyme A
DG(22:0/14:0/0:0) + Isoeicosanoyl-CoA => TG(22:0/14:0/i-20:0) + Coenzyme A

Enzyme or complex: Diacylglycerol O-acyltransferase (Diacylglycerol O-acyltransferase 1, DGAT1, UniProt Q8MK44) (part 26 of 33)